A KEGG organism pathway
Organism: Cycloclasticus sp. PY97N (Prokaryotes > Bacteria > other Gammaproteobacteria > Cycloclasticus)
Projected from a reference pathway through KEGG orthologs, so not all of it need apply to this organism.
Only part of this genome's gene assignments is listed here.

Reactions
- D-Ribose 5-phosphate + D-Xylulose 5-phosphate <=> Sedoheptulose 7-phosphate + D-Glyceraldehyde 3-phosphate. Sedoheptulose 7-phosphate + D-Glyceraldehyde 3-phosphate <=> D-Ribose 5-phosphate + D-Xylulose 5-phosphate (R01641, EC 2.2.1.1). Catalysed by transketolase: tkt (CPC19_02550).
- D-Erythrose 4-phosphate + D-Xylulose 5-phosphate <=> D-Fructose 6-phosphate + D-Glyceraldehyde 3-phosphate. D-Fructose 6-phosphate + D-Glyceraldehyde 3-phosphate <=> D-Erythrose 4-phosphate + D-Xylulose 5-phosphate (R01067, EC 2.2.1.1). Catalysed by transketolase: tkt.
- D-Fructose 6-phosphate <=> alpha-D-Glucose 6-phosphate. alpha-D-Glucose 6-phosphate <=> D-Fructose 6-phosphate (R13199, EC 5.3.1.9). Catalysed by glucose-6-phosphate isomerase: CPC19_02955.
- alpha-D-Glucose 6-phosphate <=> beta-D-Glucose 6-phosphate (R02739, EC 5.3.1.9). Catalysed by glucose-6-phosphate isomerase: CPC19_02955.
- D-Glyceraldehyde => D-Glycerate. D-Glyceraldehyde + H2O + Oxidized ferredoxin <=> D-Glycerate + H+ + Reduced ferredoxin (R08571, EC 1.2.7.5). Catalysed by aldehyde:ferredoxin oxidoreductase: CPC19_02230.
- alpha-D-Glucose 6-phosphate <=> beta-D-Fructose 6-phosphate (R02740, EC 5.3.1.9). Catalysed by glucose-6-phosphate isomerase: CPC19_02955.
- alpha-D-Ribose 1-phosphate <=> D-Ribose 5-phosphate (R01057, EC 5.4.2.2). Catalysed by phosphomannomutase / phosphoglucomutase: CPC19_03270.

Name of this pathway: Pentose phosphate pathway - Cycloclasticus sp. PY97N
KEGG pathway cyy00030
Class: Metabolism > Carbohydrate metabolism
